AGORA2 Salmonella enterica subsp enterica serovar Enteritidis str P125109: Cell wall biosynthesis
Organism: Salmonella enterica subsp enterica serovar Enteritidis str P125109
35 reactions and 23 genes.

1. Ethanolamine ammonia-lyase (ETHAAL), EC 4.3.1.7
   Ethanolamine => Acetaldehyde + Ammonium  (cytosol)
   Genes: SEN_RS12700 or SEN_RS12695
   Rhea 15316; KEGG R00749; MetaNetX MNXR97968

2. glucosamine-1-phosphate N-acetyltransferase (G1PACT), EC 2.3.1.157
   Acetyl-CoA + D-Glucosamine 1-phosphate => N-Acetyl-D-glucosamine 1-phosphate + CoA + H+  (cytosol)
   Genes: 550537.3.3913_5_4.peg
   MetaNetX MNXR2417

3. glutamine synthetase (uaaAgld) (GLNSP1), EC 6.3.1.2
   ATP + Ammonium + Undecaprenyl-diphospho-N-acetylmuramoyl-(N-acetylglucosamine)-L-alanyl-D-glutamyl-L-lysyl-D-alanyl-D-alanine => ADP + H+ + phosphate + Undecaprenyl-diphospho-N-acetylmuramoyl-(N-acetylglucosamine)-L-alanyl-D-glutaminyl-L-lysyl-D-alanyl-D-alanine  (cytosol)
   Genes: SEN_RS19770
   MetaNetX MNXR83019

4. Hexadecanoyl(palmitoyl)-glycerol-3-phosphate O-acyltransferase (HDG3PACT)
   Glycerol 3-phosphate + fa6coa,Iso-C16:0 CoA Isohexadecanoyl-CoA <=> 1-hexadecanoyl-sn-glycerol 3-phosphate + CoA  (cytosol)
   Genes: SEN_RS20850 or (SEN_RS15855 and SEN_RS09650)
   MetaNetX MNXR80496

5. phosphoglucosamine mutase (PGAMT), EC 5.4.2.10
   D-Glucosamine 1-phosphate <=> D-Glucosamine 6-phosphate  (cytosol)
   Genes: 550537.3.3329_3.peg
   MetaNetX MNXR4183

6. Stearoyl-glycerol-3-phosphate O-acyltransferase (SGAT)
   Glycerol 3-phosphate + Stearoyl-CoA (n-C18:0CoA) => 1-octadecanoyl-sn-glycerol 3-phosphate + CoA  (cytosol)
   Genes: SEN_RS20850 or (SEN_RS09650 and SEN_RS15855)
   MetaNetX MNXR92341

7. Tetradecanoyl-CoA(myristoyl)-glycerol-3-phosphate O-acyltransferase (TDG3PACT)
   Glycerol 3-phosphate + Tetradecanoyl-CoA (n-C14:0CoA) <=> 1-tetradecanoyl-sn-glycerol 3-phosphate + CoA  (cytosol)
   Genes: SEN_RS20850 or (SEN_RS15855 and SEN_RS09650)
   MetaNetX MNXR28660

8. dTDP-4-amino-4,6-dideoxy-D-glucose transaminase (TDPAGTA), EC 2.6.1.59
   dTDP-4-dehydro-6-deoxy-alpha-D-glucose(2-) + L-glutamate => 2-Oxoglutarate + dTDP-4-amino-4,6-dideoxy-D-galactose  (cytosol)
   Genes: SEN_RS19380
   MetaNetX MNXR76035

9. dTDP-4-amino-4,6-dideoxy-D-glucose acetyltransferase (TDPADGAT), EC 2.3.1.210
   Acetyl-CoA + dTDP-4-amino-4,6-dideoxy-D-galactose => CoA + dTDP-4-acetamido-4,6-dideoxy-D-galactose + H+  (cytosol)
   Genes: SEN_RS19375
   MetaNetX MNXR94268

10. DTDP-4-Dehydrorhamnose 3, 5-Epimerase (TDPDRE), EC 5.1.3.13
   dTDP-4-dehydro-6-deoxy-alpha-D-glucose(2-) => dTDP-4-dehydro-6-deoxy-L-mannose(2-)  (cytosol)
   Genes: SEN_RS10890
   MetaNetX MNXR74752

11. myristoyl-lipoteichoic acid synthesis (n=24), linked, N-acetylglucosamine substituted (TECA5S140), EC 2.7.8.-
   Myristoyllipoteichoic acid (n=24), linked, unsubstituted + 24 UDP-N-acetyl-alpha-D-glucosamine(2-) <=> 24 H+ + Myristoyllipoteichoic acid (n=24), linked, N-acetyl-D-glucosamine + 24 UDP  (cytosol)
   Genes: SEN_RS19345
   MetaNetX MNXR67455

12. palmitoyl-lipoteichoic acid synthesis (n=24), linked, N-acetylglucosamine substituted (TECA5S160), EC 2.7.8.-
   Palmitoyllipoteichoic acid (n=24), linked, unsubstituted + 24 UDP-N-acetyl-alpha-D-glucosamine(2-) <=> 24 H+ + Palmitoyllipoteichoic acid (n=24), linked, N-acetyl-D-glucosamine + 24 UDP  (cytosol)
   Genes: SEN_RS19345
   MetaNetX MNXR67454

13. stearoyl-lipoteichoic acid synthesis (n=24), linked, N-acetylglucosamine substituted (TECA5S180), EC 2.7.8.-
   Stearoyllipoteichoic acid (n=24), linked, unsubstituted + 24 UDP-N-acetyl-alpha-D-glucosamine(2-) <=> 24 H+ + Stearoyllipoteichoic acid (n=24), linked, N-acetyl-D-glucosamine + 24 UDP  (cytosol)
   Genes: SEN_RS19345
   MetaNetX MNXR67456

14. anteisopentadecanoyl-lipoteichoic acid synthesis (n=24), linked, N-acetylglucosamine substituted (TECA5SAI15), EC 2.7.8.-
   Anteisopentadecanoyllipoteichoic acid (n=24), linked, unsubstituted + 24 UDP-N-acetyl-alpha-D-glucosamine(2-) <=> Anteisopentadecanoyllipoteichoic acid (n=24), linked, N-acetyl-D-glucosamine + 24 H+ + 24 UDP  (cytosol)
   Genes: SEN_RS19345
   MetaNetX MNXR67461

15. anteisoheptadecanoyl-lipoteichoic acid synthesis (n=24), linked, N-acetylglucosamine substituted (TECA5SAI17), EC 2.7.8.-
   Anteisoheptadecanoyllipoteichoic acid (n=24), linked, unsubstituted + 24 UDP-N-acetyl-alpha-D-glucosamine(2-) <=> Anteisoheptadecanoyllipoteichoic acid (n=24), linked, N-acetyl-D-glucosamine + 24 H+ + 24 UDP  (cytosol)
   Genes: SEN_RS19345
   MetaNetX MNXR67458

16. isotetradecanoyl-lipoteichoic acid synthesis (n=24), linked, N-acetylglucosamine substituted (TECA5SI14), EC 2.7.8.-
   Isotetradecanoyllipoteichoic acid (n=24), linked, unsubstituted + 24 UDP-N-acetyl-alpha-D-glucosamine(2-) <=> 24 H+ + Isotetradecanoyllipoteichoic acid (n=24), linked, N-acetyl-D-glucosamine + 24 UDP  (cytosol)
   Genes: SEN_RS19345
   MetaNetX MNXR67459

17. isopentadecanoyl-lipoteichoic acid synthesis (n=24), linked, N-acetylglucosamine substituted (TECA5SI15), EC 2.7.8.-
   Isopentadecanoyllipoteichoic acid (n=24), linked, unsubstituted + 24 UDP-N-acetyl-alpha-D-glucosamine(2-) <=> 24 H+ + Isopentadecanoyllipoteichoic acid (n=24), linked, N-acetyl-D-glucosamine + 24 UDP  (cytosol)
   Genes: SEN_RS19345
   MetaNetX MNXR67460

18. isohexadecanoyl-lipoteichoic acid synthesis (n=24), linked, N-acetylglucosamine substituted (TECA5SI16), EC 2.7.8.-
   Isohexadecanoyllipoteichoic acid (n=24), linked, unsubstituted + 24 UDP-N-acetyl-alpha-D-glucosamine(2-) <=> 24 H+ + Isohexadecanoyllipoteichoic acid (n=24), linked, N-acetyl-D-glucosamine + 24 UDP  (cytosol)
   Genes: SEN_RS19345
   MetaNetX MNXR67462

19. isoheptadecanoyl-lipoteichoic acid synthesis (n=24), linked, N-acetylglucosamine substituted (TECA5SI17), EC 2.7.8.-
   Isoheptadecanoyllipoteichoic acid (n=24), linked, unsubstituted + 24 UDP-N-acetyl-alpha-D-glucosamine(2-) <=> 24 H+ + Isoheptadecanoyllipoteichoic acid (n=24), linked, N-acetyl-D-glucosamine + 24 UDP  (cytosol)
   Genes: SEN_RS19345
   MetaNetX MNXR67457

20. UDP-N-acetylenolpyruvoylglucosamine reductase (UAPGR), EC 1.1.1.158
   H+ + NADPH + UDP-N-acetyl-3-O-(1-carboxyvinyl)-D-glucosamine => NADP+ + UDP-N-acetylmuramate  (cytosol)
   Genes: SEN_RS20450
   MetaNetX MNXR55988

21. UDP-N-acetylmuramoyl-L-alanine synthetase (UAMAS), EC 6.3.2.8
   L-alanine + ATP + UDP-N-acetylmuramate => ADP + H+ + phosphate + UDP-N-acetylmuramoyl-L-alanine  (cytosol)
   Genes: SEN_RS00665
   MetaNetX MNXR55986

22. UDP-N-acetylmuramoyl-L-alanyl-D-glutamate synthetase (UAMAGS), EC 6.3.2.9
   ATP + D-Glutamate + UDP-N-acetylmuramoyl-L-alanine => ADP + H+ + phosphate + UDP-N-acetylmuramoyl-L-alanyl-D-glutamate  (cytosol)
   Genes: SEN_RS00650
   MetaNetX MNXR5205

23. UDP-N-acetylmuramoyl-L-alanyl-D-glutamyl-meso-2,6-diaminopimelate synthetase (UAAGDS), EC 6.3.2.13
   meso-2,6-Diaminoheptanedioate + ATP + UDP-N-acetylmuramoyl-L-alanyl-D-glutamate => ADP + H+ + phosphate + UDP-N-acetylmuramoyl-L-alanyl-D-gamma-glutamyl-meso-2,6-diaminopimelate  (cytosol)
   Genes: SEN_RS00635
   MetaNetX MNXR5186

24. UDP-N-acetylmuramoyl-L-alanyl-D-glutamyl-meso-2,6-diaminopimeloyl-D-alanyl-D-alanine synthetase (UGMDDS), EC 6.3.2.15
   D-Alanyl-D-alanine + ATP + UDP-N-acetylmuramoyl-L-alanyl-D-gamma-glutamyl-meso-2,6-diaminopimelate => ADP + H+ + phosphate + UDP-N-acetylmuramoyl-L-alanyl-D-glutamyl-meso-2,6-diaminopimeloyl-D-alanyl-D-alanine  (cytosol)
   MetaNetX MNXR5251

25. phospho-N-acetylmuramoyl-pentapeptide-transferase (meso-2,6-diaminopimelate) (PAPPT3), EC 2.7.8.13
   Undecaprenyl phosphate + UDP-N-acetylmuramoyl-L-alanyl-D-glutamyl-meso-2,6-diaminopimeloyl-D-alanyl-D-alanine => Undecaprenyl-diphospho-N-acetylmuramoyl-L-alanyl-D-glutamyl-meso-2,6-diaminopimeloyl-D-alanyl-D-alanine + UMP  (cytosol)
   Genes: SEN_RS00645
   MetaNetX MNXR4101

26. UDP-N-acetylglucosamine-N-acetylmuramyl-(pentapeptide)pyrophosphoryl-undecaprenol N-acetylglucosamine transferase (UAGPT3), EC 2.4.1.227
   UDP-N-acetyl-alpha-D-glucosamine(2-) + Undecaprenyl-diphospho-N-acetylmuramoyl-L-alanyl-D-glutamyl-meso-2,6-diaminopimeloyl-D-alanyl-D-alanine => H+ + Undecaprenyl-diphospho-N-acetylmuramoyl-(N-acetylglucosamine)-L-ala-D-glu-meso-2,6-diaminopimeloyl-D-ala-D-ala + UDP  (cytosol)
   Genes: SEN_RS00660
   MetaNetX MNXR55985

27. glutamine synthetase (uaagmda) (GLNSP3), EC 6.3.1.2
   ATP + Ammonium + Undecaprenyl-diphospho-N-acetylmuramoyl-(N-acetylglucosamine)-L-ala-D-glu-meso-2,6-diaminopimeloyl-D-ala-D-ala => ADP + H+ + phosphate + Undecaprenyl-diphospho-N-acetylmuramoyl-(N-acetylglucosamine)-L-alanyl-D-glutaminyl-meso-2,6-diaminopimeloyl-D-alanyl-D-alanine  (cytosol)
   Genes: SEN_RS19770
   MetaNetX MNXR83021

28. Peptidoglycan subunit synthesis (PEPGLY)
   Peptidoglycan polymer (n-1 subunits) + H+ + Undecaprenyl-diphospho-N-acetylmuramoyl-(N-acetylglucosamine)-L-ala-D-glu-meso-2,6-diaminopimeloyl-D-ala-D-ala => Peptidoglycan polymer (n subunits) + CO2 + Undecaprenyl diphosphate  (cytosol)
   Genes: SEN_RS00985 or SEN_RS17270
   MetaNetX MNXR67415

29. undecaprenyl-diphosphatase (UDCPDP), EC 3.6.1.27
   H2O + Undecaprenyl diphosphate => H+ + phosphate + Undecaprenyl phosphate  (cytosol)
   Genes: SEN_RS15845
   MetaNetX MNXR55989

30. UDP-N-acetylglucosamine:undecaprenylphosphate N-acetylglucosamine -1-phosphate transferase (ACGAMT), EC 2.7.8.33
   UDP-N-acetyl-alpha-D-glucosamine(2-) + Undecaprenyl phosphate => UMP + Undecaprenyl diphospho N-acetyl-glucosamine  (cytosol)
   Genes: SEN_RS19345
   MetaNetX MNXR81467

31. phospho-N-acetylmuramoyl-pentapeptide-transferase (gamma-glutamate) (PAPPT2), EC 2.7.8.13
   UDP-N-acetylmuramoyl-L-alanyl-gamma-D-glutamyl-L-lysyl-D-alanyl-D-alanine + Undecaprenyl phosphate => Undecaprenyl-diphospho-N-acetylmuramoyl-L-alanyl-gamma-D-glutamyl-L-lysyl-D-alanyl-D-alanine + UMP  (cytosol)
   Genes: SEN_RS00645
   MetaNetX MNXR55822

32. UDP-N-acetylglucosamine-N-acetylmuramyl-(pentapeptide)pyrophosphoryl-undecaprenol N-acetylglucosamine transferase (UAGPT2), EC 2.4.1.227
   Undecaprenyl-diphospho-N-acetylmuramoyl-L-alanyl-gamma-D-glutamyl-L-lysyl-D-alanyl-D-alanine + UDP-N-acetyl-alpha-D-glucosamine(2-) => H+ + Undecaprenyl-diphospho-N-acetylmuramoyl-(N-acetylglucosamine)-L-alanyl-gamma-D-glutamyl-L-lysyl-D-alanyl-D-alanine + UDP  (cytosol)
   Genes: SEN_RS00660
   MetaNetX MNXR55984

33. glutamine synthetase (uaaGgla) (GLNSP2), EC 6.3.1.2
   ATP + Ammonium + Undecaprenyl-diphospho-N-acetylmuramoyl-(N-acetylglucosamine)-L-alanyl-gamma-D-glutamyl-L-lysyl-D-alanyl-D-alanine => ADP + H+ + phosphate + Undecaprenyl-diphospho-N-acetylmuramoyl-(N-acetylglucosamine)-L-alanyl-D-isoglutaminyl-L-lysyl-D-alanyl-D-alanine  (cytosol)
   Genes: SEN_RS19770
   MetaNetX MNXR83020

34. Undecaprenyl diphosphate synthase (UDCPDPS), EC 2.5.1.31
   Farnesyl diphosphate + 8 Isopentenyl diphosphate => 8 Diphosphate + Undecaprenyl diphosphate  (cytosol)
   Genes: SEN_RS01145
   MetaNetX MNXR55990

35. URFGTT, EC 2.1.1.-
   2-Octaprenyl-6-methoxy-1,4-benzoquinone + S-Adenosyl-L-methionine => 2-Octaprenyl-3-methyl-6-methoxy-1,4-benzoquinone + S-Adenosyl-L-homocysteine + H+  (cytosol)
   Genes: 550537.3.4012_13.peg
   MetaNetX MNXR56039